Fatty acid activation (endoplasmic reticular) in Homo sapiens
Subsystem of blankName (saracardoso/Metabolic_Models), a genome-scale metabolic model of Homo sapiens. It holds 55 reactions and 11 genes.

- AMP + lauroyl-CoA + PPi -> ATP + CoA + lauric acid in the endoplasmic reticulum. MAR02942 (EC 6.2.1.3), encoded by ACSL4 or ACSBG1 or ACSL3 or ACSBG2 or SLC27A2 or ACSL1 or ACSL6 or ACSL5 or MEIKIN. Closed in the default model.
- AMP + PPi + tridecanoyl-CoA -> ATP + CoA + tridecylic acid in the endoplasmic reticulum. MAR02943 (EC 6.2.1.3), encoded by ACSL4 or ACSBG1 or ACSL3 or ACSBG2 or SLC27A2 or ACSL1 or ACSL6 or ACSL5 or MEIKIN. Closed in the default model.
- AMP + myristoyl-CoA + PPi -> ATP + CoA + myristic acid in the endoplasmic reticulum. MAR02944 (EC 6.2.1.3), encoded by ACSL4 or ACSBG1 or ACSL3 or ACSBG2 or SLC27A2 or ACSL1 or ACSL6 or ACSL5 or MEIKIN. Closed in the default model.
- 5-tetradecenoyl-CoA + AMP + PPi -> ATP + CoA + physeteric acid in the endoplasmic reticulum. MAR02945 (EC 6.2.1.3), encoded by ACSL4 or ACSBG1 or ACSL3 or ACSBG2 or SLC27A2 or ACSL1 or ACSL6 or ACSL5 or MEIKIN. Closed in the default model.
- (9E)-tetradecenoic acid + ATP + CoA -> (9E)-tetradecenoyl-CoA + AMP + PPi in the endoplasmic reticulum. MAR02946 (EC 6.2.1.3), encoded by ACSL4 or ACSBG1 or ACSL3 or ACSBG2 or SLC27A2 or ACSL1 or ACSL6 or ACSL5 or MEIKIN. Closed in the default model.
- (7Z)-tetradecenoic acid + ATP + CoA -> (7Z)-tetradecenoyl-CoA + AMP + PPi in the endoplasmic reticulum. MAR02947 (EC 6.2.1.3), encoded by ACSL4 or ACSBG1 or ACSL3 or ACSBG2 or SLC27A2 or ACSL1 or ACSL6 or ACSL5 or MEIKIN. Closed in the default model.
- AMP + pentadecanoyl-CoA + PPi -> ATP + CoA + pentadecylic acid in the endoplasmic reticulum. MAR02948 (EC 6.2.1.3), encoded by ACSL4 or ACSBG1 or ACSL3 or ACSBG2 or SLC27A2 or ACSL1 or ACSL6 or ACSL5 or MEIKIN. Closed in the default model.
- AMP + palmitoyl-CoA + PPi -> ATP + CoA + palmitate in the endoplasmic reticulum. MAR02949 (EC 6.2.1.3), encoded by ACSL4 or ACSBG1 or ACSL3 or ACSBG2 or SLC27A2 or ACSL1 or ACSL6 or ACSL5 or MEIKIN. PMID 8584017, 10548543, 17379924, 17681178, 10548543. KEGG R01280; MetaNetX MNXR99153. Closed in the default model.
- 7-hexadecenoyl-CoA + AMP + PPi -> 7-palmitoleic acid + ATP + CoA in the endoplasmic reticulum. MAR02951 (EC 6.2.1.3), encoded by ACSL4 or ACSBG1 or ACSL3 or ACSBG2 or SLC27A2 or ACSL1 or ACSL6 or ACSL5 or MEIKIN. Closed in the default model.
- AMP + palmitoleoyl-CoA + PPi -> ATP + CoA + palmitolate in the endoplasmic reticulum. MAR02952 (EC 6.2.1.3), encoded by ACSL4 or ACSBG1 or ACSL3 or ACSBG2 or SLC27A2 or ACSL1 or ACSL6 or ACSL5 or MEIKIN. PMID 8584017, 9784915, 10479480. MetaNetX MNXR99156. Closed in the default model.
- AMP + heptadecanoyl-CoA + PPi -> ATP + CoA + margaric acid in the endoplasmic reticulum. MAR02954 (EC 6.2.1.3), encoded by ACSL4 or ACSBG1 or ACSL3 or ACSBG2 or SLC27A2 or ACSL1 or ACSL6 or ACSL5 or MEIKIN. Closed in the default model.
- (10Z)-heptadecenoic acid + ATP + CoA -> (10Z)-heptadecenoyl-CoA + AMP + PPi in the endoplasmic reticulum. MAR02955 (EC 6.2.1.3), encoded by ACSL4 or ACSBG1 or ACSL3 or ACSBG2 or SLC27A2 or ACSL1 or ACSL6 or ACSL5 or MEIKIN. Closed in the default model.
- 9-heptadecenoyl-CoA + AMP + PPi -> 9-heptadecylenic acid + ATP + CoA in the endoplasmic reticulum. MAR02956 (EC 6.2.1.3), encoded by ACSL4 or ACSBG1 or ACSL3 or ACSBG2 or SLC27A2 or ACSL1 or ACSL6 or ACSL5 or MEIKIN. Closed in the default model.
- AMP + PPi + stearoyl-CoA -> ATP + CoA + stearate in the endoplasmic reticulum. MAR02957 (EC 6.2.1.3), encoded by ACSL4 or ACSBG1 or ACOT2 or ACSL3 or ACSBG2 or SLC27A2 or ACSL1 or ACSL6 or ACOT4 or ACSL5 or MEIKIN. PMID 8584017. Closed in the default model.
- ATP + CoA + oleate -> AMP + oleoyl-CoA + PPi in the endoplasmic reticulum. MAR02959 (EC 6.2.1.3), encoded by ACSL4 or ACSBG1 or ACSL3 or ACSBG2 or SLC27A2 or ACSL1 or ACSL6 or ACSL5 or MEIKIN. PMID 8584017. MetaNetX MNXR99168.
- (9E)-octadecenoyl-CoA + AMP + PPi -> ATP + CoA + elaidate in the endoplasmic reticulum. MAR02961 (EC 6.2.1.3), encoded by ACSL4 or ACSBG1 or ACSL3 or ACSBG2 or SLC27A2 or ACSL1 or ACSL6 or ACSL5 or MEIKIN. Closed in the default model.
- (13Z)-octadecenoic acid + ATP + CoA -> (13Z)-octadecenoyl-CoA + AMP + PPi in the endoplasmic reticulum. MAR02962 (EC 6.2.1.3), encoded by ACSL4 or ACSBG1 or ACSL3 or ACSBG2 or SLC27A2 or ACSL1 or ACSL6 or ACSL5 or MEIKIN. Closed in the default model.
- AMP + cis-vaccenoyl-CoA + PPi -> ATP + cis-vaccenic acid + CoA in the endoplasmic reticulum. MAR02963 (EC 6.2.1.3), encoded by ACSL4 or ACSBG1 or ACSL3 or ACSBG2 or SLC27A2 or ACSL1 or ACSL6 or ACSL5 or MEIKIN. Closed in the default model.
- (6Z,9Z)-octadecadienoic acid + ATP + CoA -> (6Z,9Z)-octadecadienoyl-CoA + AMP + PPi in the endoplasmic reticulum. MAR02964 (EC 6.2.1.3), encoded by ACSL4 or ACSBG1 or ACSL3 or ACSBG2 or SLC27A2 or ACSL1 or ACSL6 or ACSL5 or MEIKIN. Closed in the default model.
- AMP + nonadecanoyl-CoA + PPi -> ATP + CoA + nonadecylic acid in the endoplasmic reticulum. MAR02965 (EC 6.2.1.3), encoded by ACSL4 or ACSBG1 or ACSL3 or ACSBG2 or SLC27A2 or ACSL1 or ACSL6 or ACSL5 or MEIKIN. Closed in the default model.
- AMP + eicosanoyl-CoA + PPi -> ATP + CoA + eicosanoate in the endoplasmic reticulum. MAR02966 (EC 6.2.1.3), encoded by ACSL4 or ACSBG1 or ACSL3 or ACSBG2 or SLC27A2 or ACSL1 or ACSL6 or ACSL5 or MEIKIN. Rhea 46211, 46208. Closed in the default model.
- (11Z)-eicosenoyl-CoA + AMP + PPi -> ATP + cis-gondoic acid + CoA in the endoplasmic reticulum. MAR02967 (EC 6.2.1.3), encoded by ACSL4 or ACSBG1 or ACSL3 or ACSBG2 or SLC27A2 or ACSL1 or ACSL6 or ACSL5 or MEIKIN. Closed in the default model.
- (13Z)-eicosenoic acid + ATP + CoA -> (13Z)-eicosenoyl-CoA + AMP + PPi in the endoplasmic reticulum. MAR02968 (EC 6.2.1.3), encoded by ACSL4 or ACSBG1 or ACSL3 or ACSBG2 or SLC27A2 or ACSL1 or ACSL6 or ACSL5 or MEIKIN. Closed in the default model.
- 9-eicosenoic acid + ATP + CoA -> 9-eicosenoyl-CoA + AMP + PPi in the endoplasmic reticulum. MAR02969 (EC 6.2.1.3), encoded by ACSL4 or ACSBG1 or ACSL3 or ACSBG2 or SLC27A2 or ACSL1 or ACSL6 or ACSL5 or MEIKIN. Closed in the default model.
- (8Z,11Z)-eicosadienoyl-CoA + AMP + PPi -> 8,11-eicosadienoic acid + ATP + CoA in the endoplasmic reticulum. MAR02970 (EC 6.2.1.3), encoded by ACSL4 or ACSBG1 or ACSL3 or ACSBG2 or SLC27A2 or ACSL1 or ACSL6 or ACSL5 or MEIKIN. Closed in the default model.
- (5Z,8Z,11Z)-eicosatrienoyl-CoA + AMP + PPi -> ATP + CoA + mead acid in the endoplasmic reticulum. MAR02971 (EC 6.2.1.3), encoded by ACSL4 or ACSBG1 or ACSL3 or ACSBG2 or SLC27A2 or ACSL1 or ACSL6 or ACSL5 or MEIKIN. Closed in the default model.
- AMP + heneicosanoyl-CoA + PPi -> ATP + CoA + henicosanoic acid in the endoplasmic reticulum. MAR02972 (EC 6.2.1.3), encoded by ACSL4 or ACSBG1 or ACSL3 or ACSBG2 or SLC27A2 or ACSL1 or ACSL6 or ACSL5 or MEIKIN. Closed in the default model.
- AMP + docosanoyl-CoA + PPi -> ATP + behenic acid + CoA in the endoplasmic reticulum. MAR02973 (EC 6.2.1.3), encoded by ACSL4 or ACSBG1 or ACSL3 or ACSBG2 or SLC27A2 or ACSL1 or ACSL6 or ACSL5 or MEIKIN. Closed in the default model.
- (13Z)-docosenoyl-CoA + AMP + PPi -> ATP + cis-erucic acid + CoA in the endoplasmic reticulum. MAR02974 (EC 6.2.1.3), encoded by ACSL4 or ACSBG1 or ACSL3 or ACSBG2 or SLC27A2 or ACSL1 or ACSL6 or ACSL5 or MEIKIN. Closed in the default model.
- (11Z)-docosenoyl-CoA + AMP + PPi -> ATP + cis-cetoleic acid + CoA in the endoplasmic reticulum. MAR02975 (EC 6.2.1.3), encoded by ACSL4 or ACSBG1 or ACSL3 or ACSBG2 or SLC27A2 or ACSL1 or ACSL6 or ACSL5 or MEIKIN. Closed in the default model.
- AMP + PPi + tricosanoyl-CoA -> ATP + CoA + tricosanoic acid in the endoplasmic reticulum. MAR02976 (EC 6.2.1.3), encoded by ACSL4 or ACSBG1 or ACSL3 or ACSBG2 or SLC27A2 or ACSL1 or ACSL6 or ACSL5 or MEIKIN. Closed in the default model.
- AMP + PPi + tetracosanoyl-CoA -> ATP + CoA + lignocerate in the endoplasmic reticulum. MAR02977 (EC 6.2.1.3), encoded by ACSL4 or ACSBG1 or ACSL3 or ACSBG2 or SLC27A2 or ACSL1 or ACSL6 or ACSL5 or MEIKIN. Closed in the default model.
- (15Z)-tetracosenoyl-CoA + AMP + PPi -> ATP + CoA + nervonic acid in the endoplasmic reticulum. MAR02978 (EC 6.2.1.3), encoded by ACSL4 or ACSBG1 or ACSL3 or ACSBG2 or SLC27A2 or ACSL1 or ACSL6 or ACSL5 or MEIKIN. Closed in the default model.
- AMP + hexacosanoyl-CoA + PPi -> ATP + cerotic acid + CoA in the endoplasmic reticulum. MAR02979 (EC 6.2.1.3), encoded by ACSL4 or ACSBG1 or ACSL3 or ACSBG2 or SLC27A2 or ACSL1 or ACSL6 or ACSL5 or MEIKIN. Closed in the default model.
- AMP + hexacosenoyl-CoA + PPi -> ATP + CoA + ximenic acid in the endoplasmic reticulum. MAR02980 (EC 6.2.1.3), encoded by ACSL4 or ACSBG1 or ACSL3 or ACSBG2 or SLC27A2 or ACSL1 or ACSL6 or ACSL5 or MEIKIN. Closed in the default model.
- AMP + linolenoyl-CoA + PPi -> ATP + CoA + linolenate in the endoplasmic reticulum. MAR02981 (EC 6.2.1.3), encoded by ACSL4 or ACSBG1 or ACSL3 or ACSBG2 or SLC27A2 or ACSL1 or ACSL6 or ACSL5 or MEIKIN. Closed in the default model.
- (6Z,9Z,12Z,15Z)-octadecatetraenoyl-CoA + AMP + PPi -> ATP + CoA + stearidonic acid in the endoplasmic reticulum. MAR02982 (EC 6.2.1.3), encoded by ACSL4 or ACSBG1 or ACSL3 or ACSBG2 or SLC27A2 or ACSL1 or ACSL6 or ACSL5 or MEIKIN. Closed in the default model.
- (8Z,11Z,14Z,17Z)-eicosatetraenoyl-CoA + AMP + PPi -> ATP + CoA + omega-3-arachidonic acid in the endoplasmic reticulum. MAR02983 (EC 6.2.1.3), encoded by ACSL4 or ACSBG1 or ACSL3 or ACSBG2 or SLC27A2 or ACSL1 or ACSL6 or ACSL5 or MEIKIN. Closed in the default model.
- (5Z,8Z,11Z,14Z,17Z)-eicosapentaenoyl-CoA + AMP + PPi -> ATP + CoA + EPA in the endoplasmic reticulum. MAR02984 (EC 6.2.1.3), encoded by ACSL4 or ACSBG1 or ACSL3 or ACSBG2 or SLC27A2 or ACSL1 or ACSL6 or ACSL5 or MEIKIN. PMID 10479480, 9784915, 10479480, 9784915. Closed in the default model.
- (7Z,10Z,13Z,16Z,19Z)-docosapentaenoyl-CoA + AMP + PPi -> ATP + CoA + DPA in the endoplasmic reticulum. MAR02985 (EC 6.2.1.3), encoded by ACSL4 or ACSBG1 or ACSL3 or ACSBG2 or SLC27A2 or ACSL1 or ACSL6 or ACSL5 or MEIKIN. Closed in the default model.
- (9Z,12Z,15Z,18Z,21Z)-TPA + ATP + CoA -> (9Z,12Z,15Z,18Z,21Z)-tetracosapentaenoyl-CoA + AMP + PPi in the endoplasmic reticulum. MAR02986 (EC 6.2.1.3), encoded by ACSL4 or ACSBG1 or ACSL3 or ACSBG2 or SLC27A2 or ACSL1 or ACSL6 or ACSL5 or MEIKIN. Closed in the default model.
- (6Z,9Z,12Z,15Z,18Z,21Z)-THA + ATP + CoA -> (6Z,9Z,12Z,15Z,18Z,21Z)-tetracosahexaenoyl-CoA + AMP + PPi in the endoplasmic reticulum. MAR02987 (EC 6.2.1.3), encoded by ACSL4 or ACSBG1 or ACSL3 or ACSBG2 or SLC27A2 or ACSL1 or ACSL6 or ACSL5 or MEIKIN. PMID 9784915, 9784915. Closed in the default model.
- (4Z,7Z,10Z,13Z,16Z,19Z)-docosahexaenoyl-CoA + AMP + PPi -> ATP + CoA + DHA in the endoplasmic reticulum. MAR02988 (EC 6.2.1.3), encoded by ACSL4 or ACSBG1 or ACSL3 or ACSBG2 or SLC27A2 or ACSL1 or ACSL6 or ACSL5 or MEIKIN. Closed in the default model.
- (11Z,14Z,17Z)-eicosatrienoic acid + ATP + CoA -> (11Z,14Z,17Z)-eicosatrienoyl-CoA + AMP + PPi in the endoplasmic reticulum. MAR02989 (EC 6.2.1.3), encoded by ACSL4 or ACSBG1 or ACSL3 or ACSBG2 or SLC27A2 or ACSL1 or ACSL6 or ACSL5 or MEIKIN. Closed in the default model.
- 13,16,19-docosatrienoic acid + ATP + CoA -> 13,16,19-docosatrienoyl-CoA + AMP + PPi in the endoplasmic reticulum. MAR02990 (EC 6.2.1.3), encoded by ACSL4 or ACSBG1 or ACSL3 or ACSBG2 or SLC27A2 or ACSL1 or ACSL6 or ACSL5 or MEIKIN. Closed in the default model.
- AMP + linoleoyl-CoA + PPi <-> ATP + CoA + linoleate in the endoplasmic reticulum. MAR02991 (EC 6.2.1.3), encoded by ACSL4 or ACSBG1 or ACSL3 or ACSBG2 or SLC27A2 or ACSL1 or ACSL6 or ACSL5 or MEIKIN. PMID 8584017.
- AMP + gamma-linolenoyl-CoA + PPi -> ATP + CoA + gamma-linolenate in the endoplasmic reticulum. MAR02992 (EC 6.2.1.3), encoded by ACSL4 or ACSBG1 or ACSL3 or ACSBG2 or SLC27A2 or ACSL1 or ACSL6 or ACSL5 or MEIKIN. PMID 8584017. MetaNetX MNXR99177. Closed in the default model.
- AMP + dihomo-gamma-linolenoyl-CoA + PPi <-> ATP + CoA + dihomo-gamma-linolenate in the endoplasmic reticulum. MAR02994 (EC 6.2.1.3), encoded by ACSL4 or ACSBG1 or ACSL3 or ACSBG2 or SLC27A2 or ACSL1 or ACSL6 or ACSL5 or MEIKIN.
- AMP + arachidonyl-CoA + PPi -> arachidonate + ATP + CoA in the endoplasmic reticulum. MAR02996 (EC 6.2.1.3), encoded by ACSL4 or ACSBG1 or ACSL3 or ACSBG2 or SLC27A2 or ACSL1 or ACSL6 or ACSL5 or MEIKIN. PMID 8584017, 12525535, 11889465. KEGG R01598. Closed in the default model.
- (7Z,10Z,13Z,16Z)-docosatetraenoyl-CoA + AMP + PPi -> adrenic acid + ATP + CoA in the endoplasmic reticulum. MAR02998 (EC 6.2.1.3), encoded by ACSL4 or ACSBG1 or ACSL3 or ACSBG2 or SLC27A2 or ACSL1 or ACSL6 or ACSL5 or MEIKIN. Closed in the default model.
- (9Z,12Z,15Z,18Z)-TTA + ATP + CoA -> (9Z,12Z,15Z,18Z)-tetracosatetraenoyl-CoA + AMP + PPi in the endoplasmic reticulum. MAR02999 (EC 6.2.1.3), encoded by ACSL4 or ACSBG1 or ACSL3 or ACSBG2 or SLC27A2 or ACSL1 or ACSL6 or ACSL5 or MEIKIN. Closed in the default model.
- (6Z,9Z,12Z,15Z,18Z)-TPA + ATP + CoA -> (6Z,9Z,12Z,15Z,18Z)-tetracosapentaenoyl-CoA + AMP + PPi in the endoplasmic reticulum. MAR03000 (EC 6.2.1.3), encoded by ACSL4 or ACSBG1 or ACSL3 or ACSBG2 or SLC27A2 or ACSL1 or ACSL6 or ACSL5 or MEIKIN. PMID 10479480, 9784915, 10479480, 9784915. Closed in the default model.
- (4Z,7Z,10Z,13Z,16Z)-DPA + ATP + CoA -> (4Z,7Z,10Z,13Z,16Z)-docosapentaenoyl-CoA + AMP + PPi in the endoplasmic reticulum. MAR03001 (EC 6.2.1.3), encoded by ACSL4 or ACSBG1 or ACSL3 or ACSBG2 or SLC27A2 or ACSL1 or ACSL6 or ACSL5 or MEIKIN. Closed in the default model.
- (11Z,14Z)-eicosadienoic acid + ATP + CoA -> (11Z,14Z)-eicosadienoyl-CoA + AMP + PPi in the endoplasmic reticulum. MAR03002 (EC 6.2.1.3), encoded by ACSL4 or ACSBG1 or ACSL3 or ACSBG2 or SLC27A2 or ACSL1 or ACSL6 or ACSL5 or MEIKIN. Closed in the default model.
- (13Z,16Z)-docosadienoic acid + ATP + CoA -> (13Z,16Z)-docosadienoyl-CoA + AMP + PPi in the endoplasmic reticulum. MAR03003 (EC 6.2.1.3), encoded by ACSL4 or ACSBG1 or ACSL3 or ACSBG2 or SLC27A2 or ACSL1 or ACSL6 or ACSL5 or MEIKIN. Closed in the default model.